One subsystem of KBase model GCF_001572725.1, a genome-scale metabolic model of Serratia rubidaea: 14 reactions and 16 genes.
The model file names no subsystems; reactions are grouped by the subsystem or pathway that their identifiers have in BiGG, VMH, KEGG or MetaCyc, so a group may be only a fragment of its pathway.

reaction | equation | compartment | EC | gene rule | PMID
D-arabinitol:NAD 4-oxidoreductase | NAD + D-Lyxitol <=> NADH + H+ + D-Lyxulose | cytosol | 1.1.1.11 | AXX16_RS20845 | -
ATP:D-xylulose 5-phosphotransferase | ATP + D-Lyxulose <=> ADP + H+ + D-Xylulose5-phosphate | cytosol | 2.7.1.17 | AXX16_RS02350 and AXX16_RS20840 | -
L-ribulose-5-phosphate 4-epimerase | L-ribulose-5-phosphate <=> D-Xylulose5-phosphate | cytosol | 5.1.3.4 | AXX16_RS13530 | -
D-xylose aldose-ketose-isomerase | Xylose <=> D-Lyxulose | cytosol | 5.3.1.5 | AXX16_RS02345 | -
L-Arabinose aldose-ketose-isomerase | L-Arabinose <=> L-Ribulose | cytosol | 5.3.1.4 | AXX16_RS13550 | -
ATP:L-ribulose 5-phosphotransferase | ATP + L-Ribulose <=> ADP + H+ + L-ribulose-5-phosphate | cytosol | 2.7.1.16 | AXX16_RS13555 | -
UTP:alpha-D-glucose-1-phosphate uridylyltransferase | UTP + Glucose-1-phosphate <=> PPi + UDP-glucose | cytosol | 2.7.7.9 | AXX16_RS13245 and AXX16_RS17815 and AXX16_RS17820 | -
D-Galacturonate aldose-ketose-isomerase | D-Galacturonate <=> D-Tagaturonate | cytosol | 5.3.1.12 | AXX16_RS05460 | -
D-altronate hydro-lyase (2-dehydro-3-deoxy-D-gluconate-forming) | D-Altronate => H2O + 2-keto-3-deoxygluconate | cytosol | 4.2.1.7 | AXX16_RS05465 | -
D-Mannonate:NAD+ 5-oxidoreductase | NAD + D-Mannonate <=> NADH + H+ + D-Fructuronate | cytosol | 1.1.1.57 | AXX16_RS10310 | -
D-glucuronate aldose-ketose-isomerase | Glucuronate <=> D-Fructuronate | cytosol | 5.3.1.12 | AXX16_RS05460 | -
D-mannonate hydro-lyase | D-Mannonate => H2O + 2-keto-3-deoxygluconate | cytosol | 4.2.1.8 | AXX16_RS10315 | -
Ribitol:NAD+ 2-oxidoreductase | NAD + Ribitol <=> NADH + H+ + D-Ribulose | cytosol | 1.1.1.56 | AXX16_RS04735 | -
ATP:D-ribulose 5-phosphotransferase | ATP + D-Ribulose <=> ADP + H+ + D-Ribulose5-phosphate | cytosol | 2.7.1.16, 2.7.1.47 | AXX16_RS13555 or AXX16_RS04740 | -

Subsystem: Pentose and glucuronate interconversions